Cardiolipin Biosynthesis CL(8:0/14:0/a-21:0/22:0) (SMP0309090)

Organism: Mus musculus
Category: Metabolite Pathway / Metabolic

Summary
Cardiolipin (CL) is an important component of the inner mitochondrial membrane where it constitutes about 20% of the total lipid composition. It is essential for the optimal function of numerous enzymes that are involved in mitochondrial energy metabolism (Wikipedia). Cardiolipin biosynthesis occurs mainly in the mitochondria, but there also exists an alternative synthesis route for CDP-diacylglycerol that takes place in the endoplasmic reticulum. This second route may supplement this pathway. All membrane-localized enzymes are coloured dark green in the image. First, dihydroxyacetone phosphate (or glycerone phosphate) from glycolysis is used by the cytosolic enzyme glycerol-3-phosphate dehydrogenase [NAD(+)] to synthesize sn-glycerol 3-phosphate. Second, the mitochondrial outer membrane enzyme glycerol-3-phosphate acyltransferase esterifies an acyl-group to the sn-1 position of sn-glycerol 3-phosphate to form 1-acyl-sn-glycerol 3-phosphate (lysophosphatidic acid or LPA). Third, the enzyme 1-acyl-sn-glycerol-3-phosphate acyltransferase converts LPA into phosphatidic acid (PA or 1,2-diacyl-sn-glycerol 3-phosphate) by esterifying an acyl-group to the sn-2 position of the glycerol backbone. PA is then transferred to the inner mitochondrial membrane to continue cardiolipin synthesis. Fourth, magnesium-dependent phosphatidate cytidylyltransferase catalyzes the conversion of PA into CDP-diacylglycerol. Fifth, CDP-diacylglycerol--glycerol-3-phosphate 3-phosphatidyltransferase synthesizes phosphatidylglycerophosphate (PGP). Sixth, phosphatidylglycerophosphatase and protein-tyrosine phosphatase dephosphorylates PGP to form phosphatidylglycerol (PG). Last, cardiolipin synthase catalyzes the synthesis of cardiolipin by transferring a phosphatidyl group from a second CDP-diacylglycerol to PG. It requires a divalent metal cation cofactor.

Reactions among these elements
1. Dihydroxyacetone phosphate + NADH => Glycerol 3-phosphate + NAD; catalysed by Glycerol-3-phosphate dehydrogenase [NAD(+)], cytoplasmic (Gpd1)
2. Octanoyl-CoA + Glycerol 3-phosphate => Coenzyme A + LysoPA(8:0/0:0); catalysed by Glycerol-3-phosphate acyltransferase (Gpam)
3. LysoPA(8:0/0:0) + Tetradecanoyl-CoA  => Coenzyme A + PA(8:0/14:0); catalysed by 1-Acyl-sn-glycerol-3-phosphate acyltransferase epsilon

Proteins
Glycerol-3-phosphate dehydrogenase [NAD(+)], cytoplasmic (Gpd1, P13707); Glycerol-3-phosphate dehydrogenase [NAD(+)], cytoplasmic (Gpd1, Q5DTS5); 1-Acyl-sn-glycerol-3-phosphate acyltransferase epsilon (Agpat5, Q9D1E8); 1-acyl-sn-glycerol-3-phosphate acyltransferase epsilon (Agpat5, Q8CGN6); Phosphatidate cytidylyltransferase 2 (Cds2, Q99L43); Phosphatidate cytidylyltransferase 2 (Cds2, Q6NSU1); CDP-diacylglycerol--glycerol-3-phosphate 3-phosphatidyltransferase, mitochondrial (Pgs1, Q8BHF7); CDP-diacylglycerol--glycerol-3-phosphate 3-phosphatidyltransferase, mitochondrial (Pgs1, Q8R4R7); Phosphatidylglycerophosphatase and protein-tyrosine phosphatase 1 (Ptpmt1, Q66GT5); Phosphatidylglycerophosphatase and protein-tyrosine phosphatase 1 (Ptpmt1, Q9D622); Glycerol-3-phosphate acyltransferase; Cardiolipin synthase

Genes in the diagram
Gpam, Crls1

Metabolites
Coenzyme A; Cytidine monophosphate; Cytidine triphosphate; Dihydroxyacetone phosphate; Glycerol 3-phosphate; Hydrogen Ion; LysoPA(8:0/0:0); NAD; NADH; Octanoyl-CoA; PA(8:0/14:0); PG(16:0/16:0); Phosphate; Pyrophosphate; Tetradecanoyl-CoA ; Water

References
PMID 3027100, PMID 3755721, PMID 3015943, PMID 1721057, PMID 16682971, PMID 16141072